SRR9220065.asm1 (Gibbons-Lab/2021_microbiome_course_data): Tyrosine, Tryptophan, and Phenylalanine Metabolism
Organism: an organism or community that the file does not name
25 reactions and 38 genes.
The model file names no subsystems; reactions are grouped by the subsystem or pathway that their identifiers have in BiGG, VMH, KEGG or MetaCyc, so a group may be only a fragment of its pathway.

1. Aldehyde dehydrogenase  indole 3 acetaldehyde  NADP (ALDD20y), EC 1.2.1.5
   H2O + Indole 3 acetaldehyde + NADP+ => 2 H+ + Indole 3 acetate + NADPH  (cytosol)
   Genes: k141_160_144 or k141_499_35 or k141_733_42

2. 3-deoxy-D-arabino-heptulosonate 7-phosphate synthetase (DDPA), EC 2.5.1.54
   D-Erythrose 4-phosphate + H2O + Phosphoenolpyruvate => 2-Dehydro-3-deoxy-D-arabino-heptonate 7-phosphate + Phosphate  (cytosol)
   Genes: k141_598_3 or k141_643_191 or k141_692_470

3. 3-dehydroquinate synthase (DHQS), EC 4.2.3.4
   2-Dehydro-3-deoxy-D-arabino-heptonate 7-phosphate => 3-Dehydroquinate + Phosphate  (cytosol)
   Genes: k141_287_134 or k141_692_272

4. 3-dehydroquinate dehydratase, irreversible (DHQTi), EC 4.2.1.10
   3-Dehydroquinate => 3-Dehydroshikimate + H2O  (cytosol)
   Genes: k141_598_15 or k141_643_198 or k141_692_272

5. Shikimate dehydrogenase (SHK3Dr), EC 1.1.1.25, 1.1.1.282
   3-Dehydroshikimate + H+ + NADPH <=> NADP+ + Shikimate  (cytosol)
   Genes: k141_598_16 or k141_692_272 or k141_804_3

6. Shikimate kinase (SHKK), EC 2.7.1.71
   ATP + Shikimate => ADP + H+ + Shikimate 5-phosphate  (cytosol)
   Genes: k141_287_133 or k141_287_134 or k141_361_108 or k141_692_272

7. 3-phosphoshikimate 1-carboxyvinyltransferase (PSCVT), EC 2.5.1.19
   Phosphoenolpyruvate + Shikimate 5-phosphate <=> 5-O-(1-Carboxyvinyl)-3-phosphoshikimate + Phosphate  (cytosol)
   Genes: k141_692_272

8. Chorismate synthase (CHORS), EC 4.2.3.5
   5-O-(1-Carboxyvinyl)-3-phosphoshikimate => Chorismate + Phosphate  (cytosol)
   Genes: k141_733_637

9. Anthranilate synthase (ANS), EC 4.1.3.27
   Chorismate + L-Glutamine => Anthranilate + L-Glutamate + H+ + Pyruvate  (cytosol)
   Genes: k141_160_46 or k141_160_47 or k141_287_162 or (k141_160_46 and k141_160_47) or (k141_160_47 and k141_287_162) or (k141_160_47 and k141_733_303) or (k141_287_162 and k141_733_108)

10. Anthranilate phosphoribosyltransferase (ANPRT), EC 2.4.2.18
   Anthranilate + 5-Phospho-alpha-D-ribose 1-diphosphate => Diphosphate + N-(5-Phospho-D-ribosyl)anthranilate  (cytosol)
   Genes: k141_160_46 or k141_160_47

11. Phosphoribosylanthranilate isomerase (irreversible) (PRAIi), EC 5.3.1.24
   N-(5-Phospho-D-ribosyl)anthranilate => 1-(2-Carboxyphenylamino)-1-deoxy-D-ribulose 5-phosphate  (cytosol)
   Genes: k141_160_45 or k141_733_304

12. Indole-3-glycerol-phosphate synthase (IGPS), EC 4.1.1.48
   1-(2-Carboxyphenylamino)-1-deoxy-D-ribulose 5-phosphate + H+ => C'-(3-Indolyl)-glycerol 3-phosphate + CO2 + H2O  (cytosol)
   Genes: k141_160_45 or k141_287_162

13. Tryptophan synthase (indoleglycerol phosphate) (TRPS1), EC 4.2.1.20
   C'-(3-Indolyl)-glycerol 3-phosphate + L-Serine => Glyceraldehyde 3-phosphate + H2O + L-Tryptophan  (cytosol)
   Genes: k141_160_43 or k141_160_44 or (k141_160_43 and k141_160_44)

14. Tryptophanase (L-tryptophan) (TRPAS2), EC 4.1.99.1
   H2O + L-Tryptophan <=> Indole + Ammonium + Pyruvate  (cytosol)
   Genes: k141_499_152

15. Tryptophan synthase (indole) (TRPS2), EC 4.2.1.122, 4.2.1.20
   Indole + L-Serine => H2O + L-Tryptophan  (cytosol)
   Genes: k141_160_44 or (k141_160_43 and k141_160_44)

16. Tryptophan synthase (indoleglycerol phosphate) (TRPS3), EC 4.1.2.8, 4.2.1.20
   C'-(3-Indolyl)-glycerol 3-phosphate => Glyceraldehyde 3-phosphate + Indole  (cytosol)
   Genes: k141_160_43 or k141_160_44 or (k141_160_43 and k141_160_44)

17. Phenylalanine transaminase (PHETA1), EC 2.6.1.1, 2.6.1.5, 2.6.1.57, 2.6.1.9
   2-Oxoglutarate + L-Phenylalanine <=> L-Glutamate + Phenylpyruvate  (cytosol)
   Genes: k141_319_2 or k141_476_50 or k141_598_86 or k141_642_6 or k141_692_252 or k141_698_8 or k141_733_301 or k141_733_598 or k141_733_673 or k141_797_248

18. Tyrosine transaminase (TYRTA), EC 2.6.1.1, 2.6.1.5, 2.6.1.57, 2.6.1.9
   2-Oxoglutarate + L-Tyrosine <=> 3-(4-Hydroxyphenyl)pyruvate + L-Glutamate  (cytosol)
   Genes: k141_319_2 or k141_476_50 or k141_598_86 or k141_642_6 or k141_692_252 or k141_698_8 or k141_733_301 or k141_733_598 or k141_733_673 or k141_797_248

19. Tyrosine transaminase  irreversible (TYRTAi), EC 2.6.1.1, 2.6.1.5, 2.6.1.57, 2.6.1.9
   3-(4-Hydroxyphenyl)pyruvate + L-Glutamate => 2-Oxoglutarate + L-Tyrosine  (cytosol)
   Genes: k141_476_50 or k141_797_248

20. Chorismate mutase (CHORM), EC 5.4.99.5
   Chorismate => Prephenate  (cytosol)
   Genes: k141_643_192 or k141_643_193

21. Prephenate dehydrogenase (PPND), EC 1.3.1.12
   NAD+ + Prephenate => 3-(4-Hydroxyphenyl)pyruvate + CO2 + NADH  (cytosol)
   Genes: k141_643_192

22. Prephenate dehydratase (PPNDH), EC 4.2.1.51, 4.2.1.91
   H+ + Prephenate => CO2 + H2O + Phenylpyruvate  (cytosol)
   Genes: k141_643_193

23. Quinate dehydrogenase (QUINDH), EC 1.1.1.24, 1.1.1.282
   NAD+ + Quinate => 3-Dehydroquinate + H+ + NADH  (cytosol)
   Genes: k141_598_16

24. Quinate dehydrogenase (NADP) (QUINDHyi)
   NADP+ + Quinate => 3-Dehydroquinate + H+ + NADPH  (cytosol)
   Genes: k141_598_16

25. Phospho-L-tyrosine phosphatase (periplasmic) (TYRPpp)
   H2O + Phosphotyrosine => Phosphate + L-Tyrosine  (periplasm)
   Genes: k141_797_245

Genes: k141_160_144, k141_499_35, k141_733_42, k141_160_46, k141_160_47, k141_287_162, k141_733_303, k141_733_108, k141_643_192, k141_643_193, k141_733_637, k141_598_3, k141_643_191, k141_692_470, k141_287_134, k141_692_272, k141_598_15, k141_643_198, k141_160_45, k141_319_2, k141_476_50, k141_598_86, k141_642_6, k141_692_252, k141_698_8, k141_733_301, k141_733_598, k141_733_673, k141_797_248, k141_733_304, k141_598_16, k141_804_3, k141_287_133, k141_361_108, k141_499_152, k141_160_43, k141_160_44, k141_797_245